blankName (saracardoso/Metabolic_Models): Formation and hydrolysis of cholesterol esters
Organism: Homo sapiens
173 reactions and 4 genes.

1. MAR03538, EC 3.1.1.13
   cholesterol-ester-laur + H2O → cholesterol + H+ + lauric acid  (lysosome)
   Genes: LIPA or CEL
   KEGG R02115; MetaNetX MNXR107315

2. MAR03539, EC 3.1.1.13
   cholesterol-ester-tridec + H2O → cholesterol + H+ + tridecylic acid  (lysosome)
   Genes: LIPA or CEL
   KEGG R02115; MetaNetX MNXR107315

3. MAR03540, EC 3.1.1.13
   cholesterol-ester-myrist + H2O → cholesterol + H+ + myristic acid  (lysosome)
   Genes: LIPA or CEL
   KEGG R02115; MetaNetX MNXR107315

4. MAR03541, EC 3.1.1.13
   cholesterol-ester-9-tetrade + H2O → (9E)-tetradecenoic acid + cholesterol + H+  (lysosome)
   Genes: LIPA or CEL
   KEGG R02115; MetaNetX MNXR107315

5. MAR03542, EC 3.1.1.13
   cholesterol-ester-7-tetrade + H2O → (7Z)-tetradecenoic acid + cholesterol + H+  (lysosome)
   Genes: LIPA or CEL
   KEGG R02115; MetaNetX MNXR107315

6. MAR03543, EC 3.1.1.13
   cholesterol-ester-5-tetra + H2O → cholesterol + H+ + physeteric acid  (lysosome)
   Genes: LIPA or CEL
   KEGG R02115; MetaNetX MNXR107315

7. MAR03544, EC 3.1.1.13
   cholesterol-ester-penta + H2O → cholesterol + H+ + pentadecylic acid  (lysosome)
   Genes: LIPA or CEL
   KEGG R02115; MetaNetX MNXR107315

8. MAR03545, EC 3.1.1.13
   cholesterol-ester-palm + H2O → cholesterol + H+ + palmitate  (lysosome)
   Genes: LIPA or CEL
   Evidence: PMID 11230747, 8112342
   KEGG R02115; MetaNetX MNXR105445, MNXR107315

9. MAR03546, EC 3.1.1.13
   cholesterol-ester-7-hexa + H2O → 7-palmitoleic acid + cholesterol + H+  (lysosome)
   Genes: LIPA or CEL
   KEGG R02115; MetaNetX MNXR107315

10. MAR03547, EC 3.1.1.13
   cholesterol-ester-palmn + H2O → cholesterol + H+ + palmitolate  (lysosome)
   Genes: LIPA or CEL
   KEGG R02115; MetaNetX MNXR105446

11. MAR03548, EC 3.1.1.13
   cholesterol-ester-hepta + H2O → cholesterol + H+ + margaric acid  (lysosome)
   Genes: LIPA or CEL
   KEGG R02115; MetaNetX MNXR107315

12. MAR03549, EC 3.1.1.13
   cholesterol-ester-10-hepta + H2O → (10Z)-heptadecenoic acid + cholesterol + H+  (lysosome)
   Genes: LIPA or CEL
   KEGG R02115; MetaNetX MNXR107315

13. MAR03550, EC 3.1.1.13
   cholesterol-ester-9-heptade + H2O → 9-heptadecylenic acid + cholesterol + H+  (lysosome)
   Genes: LIPA or CEL
   KEGG R02115; MetaNetX MNXR107315

14. MAR03551, EC 3.1.1.13
   cholesterol-ester-stea + H2O → cholesterol + H+ + stearate  (lysosome)
   Genes: LIPA or CEL
   Evidence: PMID 11230747, 8112342
   KEGG R02115; MetaNetX MNXR107315

15. MAR03552, EC 3.1.1.13
   cholesterol-ester-ol + H2O → cholesterol + H+ + oleate  (lysosome)
   Genes: LIPA or CEL
   Evidence: PMID 11230747, 8112342
   KEGG R02115; MetaNetX MNXR105447, MNXR107315

16. MAR03553, EC 3.1.1.13
   cholesterol-ester-13-octade + H2O → (13Z)-octadecenoic acid + cholesterol + H+  (lysosome)
   Genes: LIPA or CEL
   KEGG R02115; MetaNetX MNXR107315

17. MAR03554, EC 3.1.1.13
   cholesterol-ester-cis-vac + H2O → cholesterol + cis-vaccenic acid + H+  (lysosome)
   Genes: LIPA or CEL
   KEGG R02115; MetaNetX MNXR107315

18. MAR03555, EC 3.1.1.13
   cholesterol-ester-9-octa + H2O → cholesterol + elaidate + H+  (lysosome)
   Genes: LIPA or CEL
   KEGG R02115; MetaNetX MNXR107315

19. MAR03556, EC 3.1.1.13
   cholesterol-ester-7-octade + H2O → (7Z)-octadecenoic acid + cholesterol + H+  (lysosome)
   Genes: LIPA or CEL
   KEGG R02115; MetaNetX MNXR107315

20. MAR03557, EC 3.1.1.13
   cholesterol-ester-6,9-octa + H2O → (6Z,9Z)-octadecadienoic acid + cholesterol + H+  (lysosome)
   Genes: LIPA or CEL
   KEGG R02115; MetaNetX MNXR107315

21. MAR03558, EC 3.1.1.13
   cholesterol-ester-nanode + H2O → cholesterol + H+ + nonadecylic acid  (lysosome)
   Genes: LIPA or CEL
   KEGG R02115; MetaNetX MNXR107315

22. MAR03559, EC 3.1.1.13
   cholesterol-ester-eico + H2O → cholesterol + eicosanoate + H+  (lysosome)
   Genes: LIPA or CEL
   KEGG R02115; MetaNetX MNXR107315

23. MAR03560, EC 3.1.1.13
   cholesterol-ester-13-eicose + H2O → (13Z)-eicosenoic acid + cholesterol + H+  (lysosome)
   Genes: LIPA or CEL
   KEGG R02115; MetaNetX MNXR107315

24. MAR03561, EC 3.1.1.13
   cholesterol-ester-11-eico + H2O → cholesterol + cis-gondoic acid + H+  (lysosome)
   Genes: LIPA or CEL
   KEGG R02115; MetaNetX MNXR107315

25. MAR03562, EC 3.1.1.13
   cholesterol-ester-9-eicose + H2O → 9-eicosenoic acid + cholesterol + H+  (lysosome)
   Genes: LIPA or CEL
   KEGG R02115; MetaNetX MNXR107315

26. MAR03563, EC 3.1.1.13
   cholesterol-ester-8,11-eico + H2O → 8,11-eicosadienoic acid + cholesterol + H+  (lysosome)
   Genes: LIPA or CEL
   KEGG R02115; MetaNetX MNXR107315

27. MAR03564, EC 3.1.1.13
   cholesterol-ester-5,8,11-eico + H2O → cholesterol + H+ + mead acid  (lysosome)
   Genes: LIPA or CEL
   KEGG R02115; MetaNetX MNXR107315

28. MAR03565, EC 3.1.1.13
   cholesterol-ester-heneico + H2O → cholesterol + H+ + henicosanoic acid  (lysosome)
   Genes: LIPA or CEL
   KEGG R02115; MetaNetX MNXR107315

29. MAR03566, EC 3.1.1.13
   cholesterol-ester-docosa + H2O → behenic acid + cholesterol + H+  (lysosome)
   Genes: LIPA or CEL
   KEGG R02115; MetaNetX MNXR107315

30. MAR03567, EC 3.1.1.13
   cholesterol-ester-13-docose + H2O → cholesterol + cis-erucic acid + H+  (lysosome)
   Genes: LIPA or CEL
   KEGG R02115; MetaNetX MNXR107315

31. MAR03568, EC 3.1.1.13
   cholesterol-ester-11-docose + H2O → cholesterol + cis-cetoleic acid + H+  (lysosome)
   Genes: LIPA or CEL
   KEGG R02115; MetaNetX MNXR107315

32. MAR03569, EC 3.1.1.13
   cholesterol-ester-trico + H2O → cholesterol + H+ + tricosanoic acid  (lysosome)
   Genes: LIPA or CEL
   KEGG R02115; MetaNetX MNXR107315

33. MAR03570, EC 3.1.1.13
   cholesterol-ester-tetraco + H2O → cholesterol + H+ + lignocerate  (lysosome)
   Genes: LIPA or CEL
   KEGG R02115; MetaNetX MNXR107315

34. MAR03571, EC 3.1.1.13
   cholesterol-ester-15-tetra + H2O → cholesterol + H+ + nervonic acid  (lysosome)
   Genes: LIPA or CEL
   KEGG R02115; MetaNetX MNXR107315

35. MAR03572, EC 3.1.1.13
   cholesterol-ester-hexacosa + H2O → cerotic acid + cholesterol + H+  (lysosome)
   Genes: LIPA or CEL
   KEGG R02115; MetaNetX MNXR107315

36. MAR03573, EC 3.1.1.13
   cholesterol-ester-hexecose + H2O → cholesterol + H+ + ximenic acid  (lysosome)
   Genes: LIPA or CEL
   KEGG R02115; MetaNetX MNXR107315

37. MAR03574, EC 3.1.1.13
   cholesterol-ester-linolen + H2O → cholesterol + H+ + linolenate  (lysosome)
   Genes: LIPA or CEL
   KEGG R02115; MetaNetX MNXR107315

38. MAR03575, EC 3.1.1.13
   cholesterol-ester-6,9,12,15-octa + H2O → cholesterol + H+ + stearidonic acid  (lysosome)
   Genes: LIPA or CEL
   KEGG R02115; MetaNetX MNXR107315

39. MAR03576, EC 3.1.1.13
   cholesterol-ester-8,11,14,17-eico + H2O → cholesterol + H+ + omega-3-arachidonic acid  (lysosome)
   Genes: LIPA or CEL
   KEGG R02115; MetaNetX MNXR107315

40. MAR03577, EC 3.1.1.13
   cholesterol-ester-5,8,11,14,17-eico + H2O → cholesterol + EPA + H+  (lysosome)
   Genes: LIPA or CEL
   KEGG R02115; MetaNetX MNXR107315

41. MAR03578, EC 3.1.1.13
   cholesterol-ester-7,10,13,16,19-docosa + H2O → cholesterol + DPA + H+  (lysosome)
   Genes: LIPA or CEL
   KEGG R02115; MetaNetX MNXR107315

42. MAR03579, EC 3.1.1.13
   cholesterol-ester-9,12,15,18,21-tetra + H2O → (9Z,12Z,15Z,18Z,21Z)-TPA + cholesterol + H+  (lysosome)
   Genes: LIPA or CEL
   KEGG R02115; MetaNetX MNXR107315

43. MAR03580, EC 3.1.1.13
   cholesterol-ester-6,9,12,15,18,21-tetra + H2O → (6Z,9Z,12Z,15Z,18Z,21Z)-THA + cholesterol + H+  (lysosome)
   Genes: LIPA or CEL
   KEGG R02115; MetaNetX MNXR107315

44. MAR03581, EC 3.1.1.13
   cholesterol-ester-4,7,10,13,16,19-doco + H2O → cholesterol + DHA + H+  (lysosome)
   Genes: LIPA or CEL
   KEGG R02115; MetaNetX MNXR107315

45. MAR03582, EC 3.1.1.13
   cholesterol-ester-11,14,17-eico + H2O → (11Z,14Z,17Z)-eicosatrienoic acid + cholesterol + H+  (lysosome)
   Genes: LIPA or CEL
   KEGG R02115; MetaNetX MNXR107315

46. MAR03583, EC 3.1.1.13
   cholesterol-ester-13,16,19-doco + H2O → 13,16,19-docosatrienoic acid + cholesterol + H+  (lysosome)
   Genes: LIPA or CEL
   KEGG R02115; MetaNetX MNXR107315

47. MAR03584, EC 3.1.1.13
   cholesterol-ester-10,13,16,19-docosa + H2O → 10,13,16,19-docosatetraenoic acid + cholesterol + H+  (lysosome)
   Genes: LIPA or CEL
   KEGG R02115; MetaNetX MNXR107315

48. MAR03585, EC 3.1.1.13
   cholesterol-ester-12,15,18,21-tetracosa + H2O → 12,15,18,21-tetracosatetraenoic acid + cholesterol + H+  (lysosome)
   Genes: LIPA or CEL
   KEGG R02115; MetaNetX MNXR107315

49. MAR03586, EC 3.1.1.13
   cholesterol-ester-lin + H2O → cholesterol + H+ + linoleate  (lysosome)
   Genes: LIPA or CEL
   Evidence: PMID 11230747, 8112342
   KEGG R02115; MetaNetX MNXR105448, MNXR107315

50. MAR03587, EC 3.1.1.13
   cholesterol-ester-gamma-lin + H2O → cholesterol + gamma-linolenate + H+  (lysosome)
   Genes: LIPA or CEL
   KEGG R02115; MetaNetX MNXR107315

51. MAR03588, EC 3.1.1.13
   cholesterol-ester-dihomo-gamma + H2O → cholesterol + dihomo-gamma-linolenate + H+  (lysosome)
   Genes: LIPA or CEL
   KEGG R02115; MetaNetX MNXR107315

52. MAR03589, EC 3.1.1.13
   cholesterol-ester-arach + H2O → arachidonate + cholesterol + H+  (lysosome)
   Genes: LIPA or CEL
   Evidence: PMID 11230747, 8112342
   KEGG R02115; MetaNetX MNXR105451, MNXR107315

53. MAR03590, EC 3.1.1.13
   cholesterol-ester-7,10,13,16-docosa + H2O → adrenic acid + cholesterol + H+  (lysosome)
   Genes: LIPA or CEL
   KEGG R02115; MetaNetX MNXR107315

54. MAR03591, EC 3.1.1.13
   cholesterol-ester-9,12,15,18-tetraco + H2O → (9Z,12Z,15Z,18Z)-TTA + cholesterol + H+  (lysosome)
   Genes: LIPA or CEL
   KEGG R02115; MetaNetX MNXR107315

55. MAR03592, EC 3.1.1.13
   cholesterol-ester-6,9,12,15,18-tetraco + H2O → (6Z,9Z,12Z,15Z,18Z)-TPA + cholesterol + H+  (lysosome)
   Genes: LIPA or CEL
   KEGG R02115; MetaNetX MNXR107315

56. MAR03593, EC 3.1.1.13
   cholesterol-ester-4,7,10,13,16-docosa + H2O → (4Z,7Z,10Z,13Z,16Z)-DPA + cholesterol + H+  (lysosome)
   Genes: LIPA or CEL
   KEGG R02115; MetaNetX MNXR107315

57. MAR03594, EC 3.1.1.13
   cholesterol-ester-11,14-eicosa + H2O → (11Z,14Z)-eicosadienoic acid + cholesterol + H+  (lysosome)
   Genes: LIPA or CEL
   KEGG R02115; MetaNetX MNXR107315

58. MAR03595, EC 3.1.1.13
   cholesterol-ester-13,16-docosa + H2O → (13Z,16Z)-docosadienoic acid + cholesterol + H+  (lysosome)
   Genes: LIPA or CEL
   KEGG R02115; MetaNetX MNXR107315

59. MAR03596, EC 3.1.1.13
   cholesterol-ester-10,13,16-docosa + H2O → 10,13,16-docosatriynoic acid + cholesterol + H+  (lysosome)
   Genes: LIPA or CEL
   KEGG R02115; MetaNetX MNXR107315

60. MAR03625, EC 2.3.1.26
   cholesterol + lauroyl-CoA → cholesterol-ester-laur + CoA  (endoplasmic reticulum)
   Genes: SOAT1 or SOAT2
   KEGG R01461; MetaNetX MNXR107008

61. MAR03684, EC 3.1.1.13
   cholesterol-ester-laur + H2O → cholesterol + H+ + lauric acid  (endoplasmic reticulum)
   Genes: LIPA or CEL
   KEGG R02115; MetaNetX MNXR107315 Closed in the default model.

62. MAR03626, EC 2.3.1.26
   cholesterol + tridecanoyl-CoA → cholesterol-ester-tridec + CoA  (endoplasmic reticulum)
   Genes: SOAT1 or SOAT2
   KEGG R01461; MetaNetX MNXR107008

63. MAR03685, EC 3.1.1.13
   cholesterol-ester-tridec + H2O → cholesterol + H+ + tridecylic acid  (endoplasmic reticulum)
   Genes: LIPA or CEL
   KEGG R02115; MetaNetX MNXR107315 Closed in the default model.

64. MAR03627, EC 2.3.1.26
   cholesterol + myristoyl-CoA → cholesterol-ester-myrist + CoA  (endoplasmic reticulum)
   Genes: SOAT1 or SOAT2
   KEGG R01461; MetaNetX MNXR107008

65. MAR03686, EC 3.1.1.13
   cholesterol-ester-myrist + H2O → cholesterol + H+ + myristic acid  (endoplasmic reticulum)
   Genes: LIPA or CEL
   KEGG R02115; MetaNetX MNXR107315 Closed in the default model.

66. MAR03628, EC 2.3.1.26
   (9E)-tetradecenoyl-CoA + cholesterol → cholesterol-ester-9-tetrade + CoA  (endoplasmic reticulum)
   Genes: SOAT1 or SOAT2
   KEGG R01461; MetaNetX MNXR107008

67. MAR03687, EC 3.1.1.13
   cholesterol-ester-9-tetrade + H2O → (9E)-tetradecenoic acid + cholesterol + H+  (endoplasmic reticulum)
   Genes: LIPA or CEL
   KEGG R02115; MetaNetX MNXR107315 Closed in the default model.

68. MAR03629, EC 2.3.1.26
   (7Z)-tetradecenoyl-CoA + cholesterol → cholesterol-ester-7-tetrade + CoA  (endoplasmic reticulum)
   Genes: SOAT1 or SOAT2
   KEGG R01461; MetaNetX MNXR107008

69. MAR03688, EC 3.1.1.13
   cholesterol-ester-7-tetrade + H2O → (7Z)-tetradecenoic acid + cholesterol + H+  (endoplasmic reticulum)
   Genes: LIPA or CEL
   KEGG R02115; MetaNetX MNXR107315 Closed in the default model.

70. MAR03630, EC 2.3.1.26
   5-tetradecenoyl-CoA + cholesterol → cholesterol-ester-5-tetra + CoA  (endoplasmic reticulum)
   Genes: SOAT1 or SOAT2
   KEGG R01461; MetaNetX MNXR107008

71. MAR03689, EC 3.1.1.13
   cholesterol-ester-5-tetra + H2O → cholesterol + H+ + physeteric acid  (endoplasmic reticulum)
   Genes: LIPA or CEL
   KEGG R02115; MetaNetX MNXR107315 Closed in the default model.

72. MAR03631, EC 2.3.1.26
   cholesterol + pentadecanoyl-CoA → cholesterol-ester-penta + CoA  (endoplasmic reticulum)
   Genes: SOAT1 or SOAT2
   KEGG R01461; MetaNetX MNXR107008

73. MAR03690, EC 3.1.1.13
   cholesterol-ester-penta + H2O → cholesterol + H+ + pentadecylic acid  (endoplasmic reticulum)
   Genes: LIPA or CEL
   KEGG R02115; MetaNetX MNXR107315 Closed in the default model.

74. MAR03632, EC 2.3.1.26
   cholesterol + palmitoyl-CoA → cholesterol-ester-palm + CoA  (endoplasmic reticulum)
   Genes: SOAT1 or SOAT2
   Evidence: PMID 2760547, 7822296, 9242919
   KEGG R01461; MetaNetX MNXR105438, MNXR107008

75. MAR03691, EC 3.1.1.13
   cholesterol-ester-palm + H2O → cholesterol + H+ + palmitate  (endoplasmic reticulum)
   Genes: LIPA or CEL
   Evidence: PMID 11230747, 8112342
   KEGG R02115; MetaNetX MNXR105445, MNXR107315 Closed in the default model.

76. MAR03633, EC 2.3.1.26
   7-hexadecenoyl-CoA + cholesterol → cholesterol-ester-7-hexa + CoA  (endoplasmic reticulum)
   Genes: SOAT1 or SOAT2
   KEGG R01461; MetaNetX MNXR107008

77. MAR03692, EC 3.1.1.13
   cholesterol-ester-7-hexa + H2O → 7-palmitoleic acid + cholesterol + H+  (endoplasmic reticulum)
   Genes: LIPA or CEL
   KEGG R02115; MetaNetX MNXR107315 Closed in the default model.

78. MAR03634, EC 2.3.1.26
   cholesterol + palmitoleoyl-CoA → cholesterol-ester-palmn + CoA  (endoplasmic reticulum)
   Genes: SOAT1 or SOAT2
   Evidence: PMID 2760547, 7822296, 9242919
   KEGG R01461; MetaNetX MNXR105439, MNXR107008

79. MAR03693, EC 3.1.1.13
   cholesterol-ester-palmn + H2O → cholesterol + H+ + palmitolate  (endoplasmic reticulum)
   Genes: LIPA or CEL
   Evidence: PMID 11230747, 8112342
   KEGG R02115; MetaNetX MNXR105446, MNXR107315 Closed in the default model.

80. MAR03635, EC 2.3.1.26
   cholesterol + heptadecanoyl-CoA → cholesterol-ester-hepta + CoA  (endoplasmic reticulum)
   Genes: SOAT1 or SOAT2
   KEGG R01461; MetaNetX MNXR107008

81. MAR03694, EC 3.1.1.13
   cholesterol-ester-hepta + H2O → cholesterol + H+ + margaric acid  (endoplasmic reticulum)
   Genes: LIPA or CEL
   KEGG R02115; MetaNetX MNXR107315 Closed in the default model.

82. MAR03636, EC 2.3.1.26
   (10Z)-heptadecenoyl-CoA + cholesterol → cholesterol-ester-10-hepta + CoA  (endoplasmic reticulum)
   Genes: SOAT1 or SOAT2
   KEGG R01461; MetaNetX MNXR107008

83. MAR03695, EC 3.1.1.13
   cholesterol-ester-10-hepta + H2O → (10Z)-heptadecenoic acid + cholesterol + H+  (endoplasmic reticulum)
   Genes: LIPA or CEL
   KEGG R02115; MetaNetX MNXR107315 Closed in the default model.

84. MAR03637, EC 2.3.1.26
   9-heptadecenoyl-CoA + cholesterol → cholesterol-ester-9-heptade + CoA  (endoplasmic reticulum)
   Genes: SOAT1 or SOAT2
   KEGG R01461; MetaNetX MNXR107008

85. MAR03696, EC 3.1.1.13
   cholesterol-ester-9-heptade + H2O → 9-heptadecylenic acid + cholesterol + H+  (endoplasmic reticulum)
   Genes: LIPA or CEL
   KEGG R02115; MetaNetX MNXR107315 Closed in the default model.

86. MAR03638, EC 2.3.1.26
   cholesterol + stearoyl-CoA → cholesterol-ester-stea + CoA  (endoplasmic reticulum)
   Genes: SOAT1 or SOAT2
   Evidence: PMID 2760547, 7822296, 9242919
   KEGG R01461; MetaNetX MNXR107008

87. MAR03697, EC 3.1.1.13
   cholesterol-ester-stea + H2O → cholesterol + H+ + stearate  (endoplasmic reticulum)
   Genes: LIPA or CEL
   Evidence: PMID 11230747, 8112342
   KEGG R02115; MetaNetX MNXR107315 Closed in the default model.

88. MAR03639, EC 2.3.1.26
   (13Z)-octadecenoyl-CoA + cholesterol → cholesterol-ester-13-octade + CoA  (endoplasmic reticulum)
   Genes: SOAT1 or SOAT2
   KEGG R01461; MetaNetX MNXR107008

89. MAR03698, EC 3.1.1.13
   cholesterol-ester-13-octade + H2O → (13Z)-octadecenoic acid + cholesterol + H+  (endoplasmic reticulum)
   Genes: LIPA or CEL
   KEGG R02115; MetaNetX MNXR107315 Closed in the default model.

90. MAR03640, EC 2.3.1.26
   cholesterol + cis-vaccenoyl-CoA → cholesterol-ester-cis-vac + CoA  (endoplasmic reticulum)
   Genes: SOAT1 or SOAT2
   KEGG R01461; MetaNetX MNXR107008

91. MAR03699, EC 3.1.1.13
   cholesterol-ester-cis-vac + H2O → cholesterol + cis-vaccenic acid + H+  (endoplasmic reticulum)
   Genes: LIPA or CEL
   KEGG R02115; MetaNetX MNXR107315 Closed in the default model.

92. MAR03641, EC 2.3.1.26
   cholesterol + oleoyl-CoA → cholesterol-ester-ol + CoA  (endoplasmic reticulum)
   Genes: SOAT1 or SOAT2
   Evidence: PMID 2760547, 7822296, 9242919
   KEGG R01461; MetaNetX MNXR105440, MNXR107008

93. MAR03700, EC 3.1.1.13
   cholesterol-ester-ol + H2O → cholesterol + H+ + oleate  (endoplasmic reticulum)
   Genes: LIPA or CEL
   Evidence: PMID 11230747, 8112342
   KEGG R02115; MetaNetX MNXR105447, MNXR107315 Closed in the default model.

94. MAR03642, EC 2.3.1.26
   (9E)-octadecenoyl-CoA + cholesterol → cholesterol-ester-9-octa + CoA  (endoplasmic reticulum)
   Genes: SOAT1 or SOAT2
   KEGG R01461; MetaNetX MNXR107008

95. MAR03701, EC 3.1.1.13
   cholesterol-ester-9-octa + H2O → cholesterol + elaidate + H+  (endoplasmic reticulum)
   Genes: LIPA or CEL
   KEGG R02115; MetaNetX MNXR107315 Closed in the default model.

96. MAR03643, EC 2.3.1.26
   (7Z)-octadecenoyl-CoA + cholesterol → cholesterol-ester-7-octade + CoA  (endoplasmic reticulum)
   Genes: SOAT1 or SOAT2
   KEGG R01461; MetaNetX MNXR107008

97. MAR03644, EC 2.3.1.26
   (6Z,9Z)-octadecadienoyl-CoA + cholesterol → cholesterol-ester-6,9-octa + CoA  (endoplasmic reticulum)
   Genes: SOAT1 or SOAT2
   KEGG R01461; MetaNetX MNXR107008

98. MAR03703, EC 3.1.1.13
   cholesterol-ester-6,9-octa + H2O → (6Z,9Z)-octadecadienoic acid + cholesterol + H+  (endoplasmic reticulum)
   Genes: LIPA or CEL
   KEGG R02115; MetaNetX MNXR107315 Closed in the default model.

99. MAR03645, EC 2.3.1.26
   cholesterol + nonadecanoyl-CoA → cholesterol-ester-nanode + CoA  (endoplasmic reticulum)
   Genes: SOAT1 or SOAT2
   KEGG R01461; MetaNetX MNXR107008

100. MAR03704, EC 3.1.1.13
   cholesterol-ester-nanode + H2O → cholesterol + H+ + nonadecylic acid  (endoplasmic reticulum)
   Genes: LIPA or CEL
   KEGG R02115; MetaNetX MNXR107315 Closed in the default model.

101. MAR03646, EC 2.3.1.26
   cholesterol + eicosanoyl-CoA → cholesterol-ester-eico + CoA  (endoplasmic reticulum)
   Genes: SOAT1 or SOAT2
   KEGG R01461; MetaNetX MNXR107008

102. MAR03705, EC 3.1.1.13
   cholesterol-ester-eico + H2O → cholesterol + eicosanoate + H+  (endoplasmic reticulum)
   Genes: LIPA or CEL
   KEGG R02115; MetaNetX MNXR107315 Closed in the default model.

103. MAR03647, EC 2.3.1.26
   (13Z)-eicosenoyl-CoA + cholesterol → cholesterol-ester-13-eicose + CoA  (endoplasmic reticulum)
   Genes: SOAT1 or SOAT2
   KEGG R01461; MetaNetX MNXR107008

104. MAR03706, EC 3.1.1.13
   cholesterol-ester-13-eicose + H2O → (13Z)-eicosenoic acid + cholesterol + H+  (endoplasmic reticulum)
   Genes: LIPA or CEL
   KEGG R02115; MetaNetX MNXR107315 Closed in the default model.

105. MAR03648, EC 2.3.1.26
   (11Z)-eicosenoyl-CoA + cholesterol → cholesterol-ester-11-eico + CoA  (endoplasmic reticulum)
   Genes: SOAT1 or SOAT2
   KEGG R01461; MetaNetX MNXR107008

106. MAR03707, EC 3.1.1.13
   cholesterol-ester-11-eico + H2O → cholesterol + cis-gondoic acid + H+  (endoplasmic reticulum)
   Genes: LIPA or CEL
   KEGG R02115; MetaNetX MNXR107315 Closed in the default model.

107. MAR03649, EC 2.3.1.26
   9-eicosenoyl-CoA + cholesterol → cholesterol-ester-9-eicose + CoA  (endoplasmic reticulum)
   Genes: SOAT1 or SOAT2
   KEGG R01461; MetaNetX MNXR107008

108. MAR03708, EC 3.1.1.13
   cholesterol-ester-9-eicose + H2O → 9-eicosenoic acid + cholesterol + H+  (endoplasmic reticulum)
   Genes: LIPA or CEL
   KEGG R02115; MetaNetX MNXR107315 Closed in the default model.

109. MAR03650, EC 2.3.1.26
   (8Z,11Z)-eicosadienoyl-CoA + cholesterol → cholesterol-ester-8,11-eico + CoA  (endoplasmic reticulum)
   Genes: SOAT1 or SOAT2
   KEGG R01461; MetaNetX MNXR107008

110. MAR03709, EC 3.1.1.13
   cholesterol-ester-8,11-eico + H2O → 8,11-eicosadienoic acid + cholesterol + H+  (endoplasmic reticulum)
   Genes: LIPA or CEL
   KEGG R02115; MetaNetX MNXR107315 Closed in the default model.

111. MAR03651, EC 2.3.1.26
   (5Z,8Z,11Z)-eicosatrienoyl-CoA + cholesterol → cholesterol-ester-5,8,11-eico + CoA  (endoplasmic reticulum)
   Genes: SOAT1 or SOAT2
   KEGG R01461; MetaNetX MNXR107008

112. MAR03710, EC 3.1.1.13
   cholesterol-ester-5,8,11-eico + H2O → cholesterol + H+ + mead acid  (endoplasmic reticulum)
   Genes: LIPA or CEL
   KEGG R02115; MetaNetX MNXR107315 Closed in the default model.

113. MAR03652, EC 2.3.1.26
   cholesterol + heneicosanoyl-CoA → cholesterol-ester-heneico + CoA  (endoplasmic reticulum)
   Genes: SOAT1 or SOAT2
   KEGG R01461; MetaNetX MNXR107008

114. MAR03711, EC 3.1.1.13
   cholesterol-ester-heneico + H2O → cholesterol + H+ + henicosanoic acid  (endoplasmic reticulum)
   Genes: LIPA or CEL
   KEGG R02115; MetaNetX MNXR107315 Closed in the default model.

115. MAR03653, EC 2.3.1.26
   cholesterol + docosanoyl-CoA → cholesterol-ester-docosa + CoA  (endoplasmic reticulum)
   Genes: SOAT1 or SOAT2
   KEGG R01461; MetaNetX MNXR107008

116. MAR03712, EC 3.1.1.13
   cholesterol-ester-docosa + H2O → behenic acid + cholesterol + H+  (endoplasmic reticulum)
   Genes: LIPA or CEL
   KEGG R02115; MetaNetX MNXR107315 Closed in the default model.

117. MAR03654, EC 2.3.1.26
   (13Z)-docosenoyl-CoA + cholesterol → cholesterol-ester-13-docose + CoA  (endoplasmic reticulum)
   Genes: SOAT1 or SOAT2
   KEGG R01461; MetaNetX MNXR107008

118. MAR03713, EC 3.1.1.13
   cholesterol-ester-13-docose + H2O → cholesterol + cis-erucic acid + H+  (endoplasmic reticulum)
   Genes: LIPA or CEL
   KEGG R02115; MetaNetX MNXR107315 Closed in the default model.

119. MAR03655, EC 2.3.1.26
   (11Z)-docosenoyl-CoA + cholesterol → cholesterol-ester-11-docose + CoA  (endoplasmic reticulum)
   Genes: SOAT1 or SOAT2
   KEGG R01461; MetaNetX MNXR107008

120. MAR03714, EC 3.1.1.13
   cholesterol-ester-11-docose + H2O → cholesterol + cis-cetoleic acid + H+  (endoplasmic reticulum)
   Genes: LIPA or CEL
   KEGG R02115; MetaNetX MNXR107315 Closed in the default model.

121. MAR03656, EC 2.3.1.26
   cholesterol + tricosanoyl-CoA → cholesterol-ester-trico + CoA  (endoplasmic reticulum)
   Genes: SOAT1 or SOAT2
   KEGG R01461; MetaNetX MNXR107008

122. MAR03715, EC 3.1.1.13
   cholesterol-ester-trico + H2O → cholesterol + H+ + tricosanoic acid  (endoplasmic reticulum)
   Genes: LIPA or CEL
   KEGG R02115; MetaNetX MNXR107315 Closed in the default model.

123. MAR03657, EC 2.3.1.26
   cholesterol + tetracosanoyl-CoA → cholesterol-ester-tetraco + CoA  (endoplasmic reticulum)
   Genes: SOAT1 or SOAT2
   KEGG R01461; MetaNetX MNXR107008

124. MAR03716, EC 3.1.1.13
   cholesterol-ester-tetraco + H2O → cholesterol + H+ + lignocerate  (endoplasmic reticulum)
   Genes: LIPA or CEL
   KEGG R02115; MetaNetX MNXR107315 Closed in the default model.

125. MAR03658, EC 2.3.1.26
   (15Z)-tetracosenoyl-CoA + cholesterol → cholesterol-ester-15-tetra + CoA  (endoplasmic reticulum)
   Genes: SOAT1 or SOAT2
   KEGG R01461; MetaNetX MNXR107008

126. MAR03717, EC 3.1.1.13
   cholesterol-ester-15-tetra + H2O → cholesterol + H+ + nervonic acid  (endoplasmic reticulum)
   Genes: LIPA or CEL
   KEGG R02115; MetaNetX MNXR107315 Closed in the default model.

127. MAR03659, EC 2.3.1.26
   cholesterol + hexacosanoyl-CoA → cholesterol-ester-hexacosa + CoA  (endoplasmic reticulum)
   Genes: SOAT1 or SOAT2
   KEGG R01461; MetaNetX MNXR107008

128. MAR03718, EC 3.1.1.13
   cholesterol-ester-hexacosa + H2O → cerotic acid + cholesterol + H+  (endoplasmic reticulum)
   Genes: LIPA or CEL
   KEGG R02115; MetaNetX MNXR107315 Closed in the default model.

129. MAR03660, EC 2.3.1.26
   cholesterol + hexacosenoyl-CoA → cholesterol-ester-hexecose + CoA  (endoplasmic reticulum)
   Genes: SOAT1 or SOAT2
   KEGG R01461; MetaNetX MNXR107008

130. MAR03719, EC 3.1.1.13
   cholesterol-ester-hexecose + H2O → cholesterol + H+ + ximenic acid  (endoplasmic reticulum)
   Genes: LIPA or CEL
   KEGG R02115; MetaNetX MNXR107315 Closed in the default model.

131. MAR03661, EC 2.3.1.26
   cholesterol + linolenoyl-CoA → cholesterol-ester-linolen + CoA  (endoplasmic reticulum)
   Genes: SOAT1 or SOAT2
   Evidence: PMID 2760547, 7822296, 9242919
   KEGG R01461; MetaNetX MNXR105442, MNXR107008

132. MAR03720, EC 3.1.1.13
   cholesterol-ester-linolen + H2O → cholesterol + H+ + linolenate  (endoplasmic reticulum)
   Genes: LIPA or CEL
   Evidence: PMID 11230747, 8112342
   KEGG R02115; MetaNetX MNXR105449, MNXR107315 Closed in the default model.

133. MAR03662, EC 2.3.1.26
   (6Z,9Z,12Z,15Z)-octadecatetraenoyl-CoA + cholesterol → cholesterol-ester-6,9,12,15-octa + CoA  (endoplasmic reticulum)
   Genes: SOAT1 or SOAT2
   KEGG R01461; MetaNetX MNXR107008

134. MAR03721, EC 3.1.1.13
   cholesterol-ester-6,9,12,15-octa + H2O → cholesterol + H+ + stearidonic acid  (endoplasmic reticulum)
   Genes: LIPA or CEL
   KEGG R02115; MetaNetX MNXR107315 Closed in the default model.

135. MAR03663, EC 2.3.1.26
   (8Z,11Z,14Z,17Z)-eicosatetraenoyl-CoA + cholesterol → cholesterol-ester-8,11,14,17-eico + CoA  (endoplasmic reticulum)
   Genes: SOAT1 or SOAT2
   KEGG R01461; MetaNetX MNXR107008

136. MAR03722, EC 3.1.1.13
   cholesterol-ester-8,11,14,17-eico + H2O → cholesterol + H+ + omega-3-arachidonic acid  (endoplasmic reticulum)
   Genes: LIPA or CEL
   KEGG R02115; MetaNetX MNXR107315 Closed in the default model.

137. MAR03664, EC 2.3.1.26
   (5Z,8Z,11Z,14Z,17Z)-eicosapentaenoyl-CoA + cholesterol → cholesterol-ester-5,8,11,14,17-eico + CoA  (endoplasmic reticulum)
   Genes: SOAT1 or SOAT2
   KEGG R01461; MetaNetX MNXR107008

138. MAR03723, EC 3.1.1.13
   cholesterol-ester-5,8,11,14,17-eico + H2O → cholesterol + EPA + H+  (endoplasmic reticulum)
   Genes: LIPA or CEL
   KEGG R02115; MetaNetX MNXR107315 Closed in the default model.

139. MAR03665, EC 2.3.1.26
   (7Z,10Z,13Z,16Z,19Z)-docosapentaenoyl-CoA + cholesterol → cholesterol-ester-7,10,13,16,19-docosa + CoA  (endoplasmic reticulum)
   Genes: SOAT1 or SOAT2
   KEGG R01461; MetaNetX MNXR107008

140. MAR03724, EC 3.1.1.13
   cholesterol-ester-7,10,13,16,19-docosa + H2O → cholesterol + DPA + H+  (endoplasmic reticulum)
   Genes: LIPA or CEL
   KEGG R02115; MetaNetX MNXR107315 Closed in the default model.

141. MAR03666, EC 2.3.1.26
   (9Z,12Z,15Z,18Z,21Z)-tetracosapentaenoyl-CoA + cholesterol → cholesterol-ester-9,12,15,18,21-tetra + CoA  (endoplasmic reticulum)
   Genes: SOAT1 or SOAT2
   KEGG R01461; MetaNetX MNXR107008

142. MAR03725, EC 3.1.1.13
   cholesterol-ester-9,12,15,18,21-tetra + H2O → (9Z,12Z,15Z,18Z,21Z)-TPA + cholesterol + H+  (endoplasmic reticulum)
   Genes: LIPA or CEL
   KEGG R02115; MetaNetX MNXR107315 Closed in the default model.

143. MAR03667, EC 2.3.1.26
   (6Z,9Z,12Z,15Z,18Z,21Z)-tetracosahexaenoyl-CoA + cholesterol → cholesterol-ester-6,9,12,15,18,21-tetra + CoA  (endoplasmic reticulum)
   Genes: SOAT1 or SOAT2
   KEGG R01461; MetaNetX MNXR107008

144. MAR03726, EC 3.1.1.13
   cholesterol-ester-6,9,12,15,18,21-tetra + H2O → (6Z,9Z,12Z,15Z,18Z,21Z)-THA + cholesterol + H+  (endoplasmic reticulum)
   Genes: LIPA or CEL
   KEGG R02115; MetaNetX MNXR107315 Closed in the default model.

145. MAR03668, EC 2.3.1.26
   (4Z,7Z,10Z,13Z,16Z,19Z)-docosahexaenoyl-CoA + cholesterol → cholesterol-ester-4,7,10,13,16,19-doco + CoA  (endoplasmic reticulum)
   Genes: SOAT1 or SOAT2
   KEGG R01461; MetaNetX MNXR107008

146. MAR03727, EC 3.1.1.13
   cholesterol-ester-4,7,10,13,16,19-doco + H2O → cholesterol + DHA + H+  (endoplasmic reticulum)
   Genes: LIPA or CEL
   KEGG R02115; MetaNetX MNXR107315 Closed in the default model.

147. MAR03669, EC 2.3.1.26
   (11Z,14Z,17Z)-eicosatrienoyl-CoA + cholesterol → cholesterol-ester-11,14,17-eico + CoA  (endoplasmic reticulum)
   Genes: SOAT1 or SOAT2
   KEGG R01461; MetaNetX MNXR107008

148. MAR03728, EC 3.1.1.13
   cholesterol-ester-11,14,17-eico + H2O → (11Z,14Z,17Z)-eicosatrienoic acid + cholesterol + H+  (endoplasmic reticulum)
   Genes: LIPA or CEL
   KEGG R02115; MetaNetX MNXR107315 Closed in the default model.

149. MAR03670, EC 2.3.1.26
   13,16,19-docosatrienoyl-CoA + cholesterol → cholesterol-ester-13,16,19-doco + CoA  (endoplasmic reticulum)
   Genes: SOAT1 or SOAT2
   KEGG R01461; MetaNetX MNXR107008

150. MAR03729, EC 3.1.1.13
   cholesterol-ester-13,16,19-doco + H2O → 13,16,19-docosatrienoic acid + cholesterol + H+  (endoplasmic reticulum)
   Genes: LIPA or CEL
   KEGG R02115; MetaNetX MNXR107315 Closed in the default model.

151. MAR03671, EC 2.3.1.26
   10,13,16,19-docosatetraenoyl-CoA + cholesterol → cholesterol-ester-10,13,16,19-docosa + CoA  (endoplasmic reticulum)
   Genes: SOAT1 or SOAT2
   KEGG R01461; MetaNetX MNXR107008

152. MAR03672, EC 2.3.1.26
   12,15,18,21-tetracosatetraenoyl-CoA + cholesterol → cholesterol-ester-12,15,18,21-tetracosa + CoA  (endoplasmic reticulum)
   Genes: SOAT1 or SOAT2
   KEGG R01461; MetaNetX MNXR107008

153. MAR03673, EC 2.3.1.26
   cholesterol + linoleoyl-CoA → cholesterol-ester-lin + CoA  (endoplasmic reticulum)
   Genes: SOAT1 or SOAT2
   Evidence: PMID 2760547, 7822296, 9242919
   KEGG R01461; MetaNetX MNXR105441, MNXR107008

154. MAR03732, EC 3.1.1.13
   cholesterol-ester-lin + H2O → cholesterol + H+ + linoleate  (endoplasmic reticulum)
   Genes: LIPA or CEL
   Evidence: PMID 11230747, 8112342
   KEGG R02115; MetaNetX MNXR105448, MNXR107315 Closed in the default model.

155. MAR03674, EC 2.3.1.26
   cholesterol + gamma-linolenoyl-CoA → cholesterol-ester-gamma-lin + CoA  (endoplasmic reticulum)
   Genes: SOAT1 or SOAT2
   Evidence: PMID 2760547, 7822296, 9242919
   KEGG R01461; MetaNetX MNXR105443, MNXR107008

156. MAR03733, EC 3.1.1.13
   cholesterol-ester-gamma-lin + H2O → cholesterol + gamma-linolenate + H+  (endoplasmic reticulum)
   Genes: LIPA or CEL
   Evidence: PMID 11230747, 8112342
   KEGG R02115; MetaNetX MNXR105450, MNXR107315 Closed in the default model.

157. MAR03675, EC 2.3.1.26
   cholesterol + dihomo-gamma-linolenoyl-CoA → cholesterol-ester-dihomo-gamma + CoA  (endoplasmic reticulum)
   Genes: SOAT1 or SOAT2
   KEGG R01461; MetaNetX MNXR107008

158. MAR03734, EC 3.1.1.13
   cholesterol-ester-dihomo-gamma + H2O → cholesterol + dihomo-gamma-linolenate + H+  (endoplasmic reticulum)
   Genes: LIPA or CEL
   KEGG R02115; MetaNetX MNXR107315 Closed in the default model.

159. MAR03676, EC 2.3.1.26
   arachidonyl-CoA + cholesterol → cholesterol-ester-arach + CoA  (endoplasmic reticulum)
   Genes: SOAT1 or SOAT2
   Evidence: PMID 2760547, 7822296, 9242919
   KEGG R01461; MetaNetX MNXR105444, MNXR107008

160. MAR03735, EC 3.1.1.13
   cholesterol-ester-arach + H2O → arachidonate + cholesterol + H+  (endoplasmic reticulum)
   Genes: LIPA or CEL
   Evidence: PMID 11230747, 8112342
   KEGG R02115; MetaNetX MNXR105451, MNXR107315 Closed in the default model.

161. MAR03677, EC 2.3.1.26
   (7Z,10Z,13Z,16Z)-docosatetraenoyl-CoA + cholesterol → cholesterol-ester-7,10,13,16-docosa + CoA  (endoplasmic reticulum)
   Genes: SOAT1 or SOAT2
   KEGG R01461; MetaNetX MNXR107008

162. MAR03736, EC 3.1.1.13
   cholesterol-ester-7,10,13,16-docosa + H2O → adrenic acid + cholesterol + H+  (endoplasmic reticulum)
   Genes: LIPA or CEL
   KEGG R02115; MetaNetX MNXR107315 Closed in the default model.

163. MAR03678, EC 2.3.1.26
   (9Z,12Z,15Z,18Z)-tetracosatetraenoyl-CoA + cholesterol → cholesterol-ester-9,12,15,18-tetraco + CoA  (endoplasmic reticulum)
   Genes: SOAT1 or SOAT2
   KEGG R01461; MetaNetX MNXR107008

164. MAR03737, EC 3.1.1.13
   cholesterol-ester-9,12,15,18-tetraco + H2O → (9Z,12Z,15Z,18Z)-TTA + cholesterol + H+  (endoplasmic reticulum)
   Genes: LIPA or CEL
   KEGG R02115; MetaNetX MNXR107315 Closed in the default model.

165. MAR03679, EC 2.3.1.26
   (6Z,9Z,12Z,15Z,18Z)-tetracosapentaenoyl-CoA + cholesterol → cholesterol-ester-6,9,12,15,18-tetraco + CoA  (endoplasmic reticulum)
   Genes: SOAT1 or SOAT2
   KEGG R01461; MetaNetX MNXR107008

166. MAR03738, EC 3.1.1.13
   cholesterol-ester-6,9,12,15,18-tetraco + H2O → (6Z,9Z,12Z,15Z,18Z)-TPA + cholesterol + H+  (endoplasmic reticulum)
   Genes: LIPA or CEL
   KEGG R02115; MetaNetX MNXR107315 Closed in the default model.

167. MAR03680, EC 2.3.1.26
   (4Z,7Z,10Z,13Z,16Z)-docosapentaenoyl-CoA + cholesterol → cholesterol-ester-4,7,10,13,16-docosa + CoA  (endoplasmic reticulum)
   Genes: SOAT1 or SOAT2
   KEGG R01461; MetaNetX MNXR107008

168. MAR03739, EC 3.1.1.13
   cholesterol-ester-4,7,10,13,16-docosa + H2O → (4Z,7Z,10Z,13Z,16Z)-DPA + cholesterol + H+  (endoplasmic reticulum)
   Genes: LIPA or CEL
   KEGG R02115; MetaNetX MNXR107315 Closed in the default model.

169. MAR03681, EC 2.3.1.26
   (11Z,14Z)-eicosadienoyl-CoA + cholesterol → cholesterol-ester-11,14-eicosa + CoA  (endoplasmic reticulum)
   Genes: SOAT1 or SOAT2
   KEGG R01461; MetaNetX MNXR107008

170. MAR03740, EC 3.1.1.13
   cholesterol-ester-11,14-eicosa + H2O → (11Z,14Z)-eicosadienoic acid + cholesterol + H+  (endoplasmic reticulum)
   Genes: LIPA or CEL
   KEGG R02115; MetaNetX MNXR107315 Closed in the default model.

171. MAR03682, EC 2.3.1.26
   (13Z,16Z)-docosadienoyl-CoA + cholesterol → cholesterol-ester-13,16-docosa + CoA  (endoplasmic reticulum)
   Genes: SOAT1 or SOAT2
   KEGG R01461; MetaNetX MNXR107008

172. MAR03741, EC 3.1.1.13
   cholesterol-ester-13,16-docosa + H2O → (13Z,16Z)-docosadienoic acid + cholesterol + H+  (endoplasmic reticulum)
   Genes: LIPA or CEL
   KEGG R02115; MetaNetX MNXR107315 Closed in the default model.

173. MAR03683, EC 2.3.1.26
   10,13,16-docosatrienoyl-CoA + cholesterol → cholesterol-ester-10,13,16-docosa + CoA  (endoplasmic reticulum)
   Genes: SOAT1 or SOAT2
   KEGG R01461; MetaNetX MNXR107008